483.11 (emmamglass/ProbioticsAndWomensHealth): Galactose metabolism
Organism: Neisseria cinerea
3 reactions and 5 genes.
The model file names no subsystems; reactions are grouped by the subsystem or pathway that their identifiers have in BiGG, VMH, KEGG or MetaCyc, so a group may be only a fragment of its pathway.
The model names genes by KEGG entries, such as srh:BAY15_2864. These are probably homologs, not this organism's own genes.

reaction | equation | compartment | EC | gene rule | PMID
rxn38829_c: 4-epimerase | UDP-glucose <-> UDP-galactose | cytosol | 5.1.3.2 | srh:BAY15_2864 or ncz:NCTC10294_01618 | -
rxn33488_c: Sucrose Alpha-Glucohydrolase | Sucrose + H2O <-> D-Fructose + ALPHA-D-GLUCOSE | cytosol | 3.2.1.10, 3.2.1.20, 3.2.1.26 | laci:CW733_16145 or dco:SAMEA4475696_1400 | -
rxn35560_c: Lactose galactohydrolase | beta-Lactose + H2O <-> beta D-Galactose + ALPHA-D-GLUCOSE | cytosol | 3.2.1.108 | ael:NCTC12917_04123 | -